Citrate cycle (TCA cycle) in an organism or community that the file does not name
Subsystem of Burkholderia_SEED_model (YongNie-PKU/GSMM-models), a genome-scale metabolic model of an organism or community that the file does not name. It holds 12 reactions and 19 genes.
The model file names no subsystems; reactions are grouped by the subsystem or pathway that their identifiers have in BiGG, VMH, KEGG or MetaCyc, so a group may be only a fragment of its pathway.

1. (S)-malate:NAD+ oxidoreductase, EC 1.1.1.299, 1.1.1.37
   NAD + L-Malate ⇌ NADH + Oxaloacetate + H+  (cytosol_0)
   Genes: ABE33097.1 or ABE33097.1

2. acetyl CoA oxaloacetate C acetyltransferase thioester hydrolysing, EC 2.3.3.1, 2.3.3.16, 2.3.3.3
   H2O + Acetyl-CoA + Oxaloacetate → CoA + H+ + Citrate  (cytosol_0)
   Genes: (ABE36881.1 or ABE32153.1 or ABE33105.1 or ABE34821.1) or (ABE31519.1 or ABE29757.1)

3. citrate hydro lyase cis aconitate forming, EC 4.2.1.3, 4.2.1.4
   Citrate ⇌ H2O + cis-Aconitate  (cytosol_0)
   Genes: ABE34431.1 or (ABE33092.1 and ABE33092.1)

4. isocitrate hydro lyase cis aconitate forming, EC 4.2.1.3
   Isocitrate ⇌ H2O + cis-Aconitate  (cytosol_0)
   Genes: ABE34431.1 or (ABE33092.1 and ABE33092.1)

5. Succinate:CoA ligase (ADP-forming), EC 6.2.1.5
   ATP + CoA + Succinate ⇌ ADP + Phosphate + Succinyl-CoA  (cytosol_0)
   Genes: ABE32259.1 and ABE32260.1

6. succinyl-CoA:enzyme N6-(dihydrolipoyl)lysine S-succinyltransferase, EC 2.3.1.61
   Succinyl-CoA + Dihydrolipoamide ⇌ CoA + S-Succinyldihydrolipoamide  (cytosol_0)
   Genes: ABE30152.1

7. 3-Carboxy-1-hydroxypropyl-ThPP:lipoamde, EC 1.2.4.2
   Lipoamide + 3-Carboxy-1-hydroxypropyl-ThPP ⇌ TPP + S-Succinyldihydrolipoamide  (cytosol_0)
   Genes: ABE30151.1 or ABE33615.1

8. 2-Oxoglutarate:Thiamin diphosphate 2-oxidoreductase(decarboxylating, EC 1.2.4.2
   2-Oxoglutarate + TPP + H+ → CO2 + 3-Carboxy-1-hydroxypropyl-ThPP  (cytosol_0)
   Genes: ABE30151.1 or ABE33615.1

9. Isocitrate:NAD+ oxidoreductase (decarboxylating), EC 1.1.1.286, 1.1.1.41
   NAD + Isocitrate → NADH + CO2 + 2-Oxoglutarate  (cytosol_0)
   Genes: ABE36563.1

10. S malate hydro lyase fumarate forming, EC 4.2.1.2
   L-Malate ⇌ H2O + Fumarate  (cytosol_0)
   Genes: ABE29843.1 or ABE31909.1

11. Isocitrate:NADP+ oxidoreductase (decarboxylating), EC 1.1.1.42
   NADP + Isocitrate ⇌ NADPH + H+ + Oxalosuccinate  (cytosol_0)
   Genes: ABE32137.1 or ABE35415.1

12. oxalosuccinate carboxy lyase 2 oxoglutarate forming, EC 1.1.1.42, 4.1.1.-
   H+ + Oxalosuccinate → CO2 + 2-Oxoglutarate  (cytosol_0)
   Genes: ABE32137.1 or ABE35415.1

Genes: ABE32137.1, ABE35415.1, ABE30151.1, ABE33615.1, ABE30152.1, ABE33097.1, ABE32259.1, ABE32260.1, ABE36563.1, ABE29843.1, ABE31909.1, ABE34431.1, ABE33092.1, ABE36881.1, ABE32153.1, ABE33105.1, ABE34821.1, ABE31519.1, ABE29757.1